GCA_003697165.2 (dienerlab/2026_strain_course): pyrimidine ribonucleosides salvage III
Organism: an organism or community that the file does not name
6 reactions and 6 genes.

1. Uridine ribohydrolase, EC 3.2.2.3
   H2O + Uridine <-> Uracil + D-Ribose  (cytosol)
   Genes: CP033092_2_1294 or CP033092_2_1677 or CP033092_2_3189 or CP033092_2_3742 or CP033092_2_3756

2. Uridine ribohydrolase, EC 3.2.2.3
   H2O + Uridine <-> Uracil + beta-D-Ribofuranose  (cytosol)
   Genes: CP033092_2_1294 or CP033092_2_1677 or CP033092_2_3189 or CP033092_2_3742 or CP033092_2_3756

3. Cytidine ribohydrolase, EC 3.2.2.3
   H2O + Cytidine <-> Cytosine + D-Ribose  (cytosol)
   Genes: CP033092_2_1294 or CP033092_2_1677 or CP033092_2_3189 or CP033092_2_3742 or CP033092_2_3756

4. Cytosine aminohydrolase, EC 3.5.4.1
   H2O + H+ + Cytosine -> NH3 + Uracil  (cytosol)
   Genes: CP033092_2_3444

5. 5-Methylcytosine aminohydrolase, EC 3.5.4.1
   H2O + H+ + 5-Methylcytosine -> NH3 + Thymine  (cytosol)
   Genes: CP033092_2_3444

6. Creatinine iminohydrolase, EC 3.5.4.21
   H2O + H+ + Creatinine -> NH3 + N-Methylhydantoin  (cytosol)
   Genes: CP033092_2_3444